23973 (SBRG/Pseudomonas_putida_GEMs): Glycerophospholipid metabolism
Organism: an organism or community that the file does not name
144 reactions and 24 genes.
The model file names no subsystems; reactions are grouped by the subsystem or pathway that their identifiers have in BiGG, VMH, KEGG or MetaCyc, so a group may be only a fragment of its pathway.

reaction | equation | compartment | EC | gene rule | PMID
2AACLPGT160: 2 acyl acyl carrier protein glycerophospho glycerol acyltransferase n C160 | 2-Acyl-sn-glycero-3-phosphoglycerol (n-C16:0) + Palmitoyl-ACP (n-C16:0ACP) → Acyl carrier protein + Phosphatidylglycerol (dihexadecanoyl, n-C16:0) | cytosol | 2.3.1.40 | PP_1700 | -
2AACLPGT161: 2 acyl acyl carrier protein glycerophospho glycerol acyltransferase n C160 | 2-Acyl-sn-glycero-3-phosphoglycerol (n-C16:1) + Cis-hexadec-9-enoyl-[acyl-carrier protein] (n-C16:1) → Acyl carrier protein + Phosphatidylglycerol (dihexadec-9-enoyl, n-C16:1) | cytosol | 2.3.1.40 | PP_1700 | -
CFAS160G: cyclopropane fatty acid synthase Phosphatidylglycerol n C160 | 2 S-Adenosyl-L-methionine + Phosphatidylglycerol (dihexadec-9-enoyl, n-C16:1) → 2 S-Adenosyl-L-homocysteine + Cyclopropane phosphatidylglycerol (dihexadec-9,10-cyclo-anoyl, n-C16:0 cyclo) + 2 H+ | cytosol | 2.1.1.79 | PP_2734 or PP_5365 | -
2AACLPGT180: 2 acyl acyl carrier protein glycerophospho glycerol acyltransferase n C160 | 2-Acyl-sn-glycero-3-phosphoglycerol (n-C18:0) + Octadecanoyl-ACP (n-C18:0ACP) → Acyl carrier protein + Phosphatidylglycerol (dioctadecanoyl, n-C18:0) | cytosol | 2.3.1.40 | PP_1700 | -
2AACLPGT181: 2 acyl acyl carrier protein glycerophospho glycerol acyltransferase n C160 | 2-Acyl-sn-glycero-3-phosphoglycerol (n-C18:1) + Cis-octadec-11-enoyl-[acyl-carrier protein] (n-C18:1) → Acyl carrier protein + Phosphatidylglycerol (dioctadec-11-enoyl, n-C18:1) | cytosol | 2.3.1.40 | PP_1700 | -
CFAS180G: cyclopropane fatty acid synthase Phosphatidylglycerol n C180 | 2 S-Adenosyl-L-methionine + Phosphatidylglycerol (dioctadec-11-enoyl, n-C18:1) → 2 S-Adenosyl-L-homocysteine + Cyclopropane phosphatidylglycerol (dioctadec-11,12-cyclo-anoyl, n-C18:0 cyclo) + 2 H+ | cytosol | 2.1.1.79 | PP_2734 | -
2AACLPPEAT160: 2 acyl acyl carrier protein glycerophospho glycerol acyltransferase n C160 | 2-Acyl-sn-glycero-3-phosphoethanolamine (n-C16:0) + Palmitoyl-ACP (n-C16:0ACP) → Acyl carrier protein + Phosphatidylethanolamine (dihexadecanoyl, n-C16:0) | cytosol | 2.3.1.40 | PP_1700 | -
2AACLPPEAT161: 2 acyl acyl carrier protein glycerophospho glycerol acyltransferase n C160 | 2-Acyl-sn-glycero-3-phosphoethanolamine (n-C16:1) + Cis-hexadec-9-enoyl-[acyl-carrier protein] (n-C16:1) → Acyl carrier protein + Phosphatidylethanolamine (dihexadec-9enoyl, n-C16:1) | cytosol | 2.3.1.40 | PP_1700 | -
CFAS160E: cyclopropane fatty acid synthase Phosphatidylethanolamine n C160 | 2 S-Adenosyl-L-methionine + Phosphatidylethanolamine (dihexadec-9enoyl, n-C16:1) → 2 S-Adenosyl-L-homocysteine + Cyclopropane phosphatidylethanolamine (dihexadec-9,10-cyclo-anoyl, n-C16:0 cyclo) + 2 H+ | cytosol | 2.1.1.79 | PP_2734 or PP_5365 | -
2AACLPPEAT180: 2 acyl acyl carrier protein glycerophospho glycerol acyltransferase n C160 | 2-Acyl-sn-glycero-3-phosphoethanolamine (n-C18:0) + Octadecanoyl-ACP (n-C18:0ACP) → Acyl carrier protein + Phosphatidylethanolamine (dioctadecanoyl, n-C18:0) | cytosol | 2.3.1.40 | PP_1700 | -
2AACLPPEAT181: 2 acyl acyl carrier protein glycerophospho glycerol acyltransferase n C160 | 2-Acyl-sn-glycero-3-phosphoethanolamine (n-C18:1) + Cis-octadec-11-enoyl-[acyl-carrier protein] (n-C18:1) → Acyl carrier protein + Phosphatidylethanolamine (dioctadec-11-enoyl, n-C18:1) | cytosol | 2.3.1.40 | PP_1700 | -
CFAS180E: cyclopropane fatty acid synthase Phosphatidylethanolamine n C180 | 2 S-Adenosyl-L-methionine + Phosphatidylethanolamine (dioctadec-11-enoyl, n-C18:1) → 2 S-Adenosyl-L-homocysteine + Cyclopropane phosphatidylethanolamine (dioctadec-11,12-cyclo-anoyl, n-C18:0 cyclo) + 2 H+ | cytosol | 2.1.1.79 | PP_2734 | -
ACPPAT120: acyl acyl carrier protein phosphate acyltransferase C120 | Dodecanoyl-ACP (n-C12:0ACP) + H+ + Phosphate → Acyl carrier protein + Dodecanoly-phosphate (n-C12:0) | cytosol | - | PP_1915 and PP_1912 | -
APG3PAT120: acyl phosphateglycerol 3 phosphate acyltransferase C120 | Dodecanoly-phosphate (n-C12:0) + Glycerol 3-phosphate → 1-dodecanoyl-sn-glycerol 3-phosphate + H+ + Phosphate | cytosol | - | PP_0391 | -
AGPAT120: 1 tetradecanoyl sn glycerol 3 phosphate O acyltransferase n C120 | 1-dodecanoyl-sn-glycerol 3-phosphate + Dodecanoyl-ACP (n-C12:0ACP) → Acyl carrier protein + 1,2-didodecanoyl-sn-glycerol 3-phosphate | cytosol | 2.3.1.51 | PP_1844 or PP_0058 | -
DASYN120: CDP diacylglycerol synthetase n C120 | CTP + H+ + 1,2-didodecanoyl-sn-glycerol 3-phosphate → CDP-1,2-didodecanoylglycerol + Diphosphate | cytosol | 2.7.7.41 | PP_1596 | -
PGSA120: Phosphatidylglycerol synthase n C120 | CDP-1,2-didodecanoylglycerol + Glycerol 3-phosphate → CMP + H+ + Phosphatidylglycerophosphate (didodecanoyl, n-C12:0) | cytosol | 2.7.8.5 | PP_4097 | -
PGPP120: phosphatidylglycerol phosphate phosphatase n C140 | H2O + Phosphatidylglycerophosphate (didodecanoyl, n-C12:0) → Phosphatidylglycerol (didodecanoyl, n-C12:0) + Phosphate | cytosol | 3.1.3.27 | PP_0520 | -
PSSA120: Phosphatidylserine syntase n C120 | CDP-1,2-didodecanoylglycerol + L-Serine → CMP + H+ + Phosphatidylserine (didodecanoyl, n-C12:0) | cytosol | 2.7.8.8 | PP_4677 or PP_3664 | -
PSD120: Phosphatidylserine decarboxylase n C120 | H+ + Phosphatidylserine (didodecanoyl, n-C12:0) → CO2 + Phosphatidylethanolamine (didodecanoyl, n-C12:0) | cytosol | 4.1.1.65 | PP_4908 | -
PAPA120: Phosphatidate phosphatase n C120 | H2O + 1,2-didodecanoyl-sn-glycerol 3-phosphate → 1,2-Diacyl-sn-glycerol (didodecanoyl, n-C12:0) + Phosphate | cytosol | 3.1.3.4 | - | -
DAGK120: diacylglycerol kinase n C120 | 1,2-Diacyl-sn-glycerol (didodecanoyl, n-C12:0) + ATP → ADP + H+ + 1,2-didodecanoyl-sn-glycerol 3-phosphate | cytosol | 2.7.1.107 | PP_1636 or PP_2973 | -
ACPPAT140: acyl acyl carrier protein phosphate acyltransferase C140 | H+ + Myristoyl-ACP (n-C14:0ACP) + Phosphate → Acyl carrier protein + Tetradecanoyl-phosphate (n-C14:0) | cytosol | - | PP_1915 and PP_1912 | -
APG3PAT140: acyl phosphateglycerol 3 phosphate acyltransferase C140 | Glycerol 3-phosphate + Tetradecanoyl-phosphate (n-C14:0) → 1-tetradecanoyl-sn-glycerol 3-phosphate + H+ + Phosphate | cytosol | - | PP_0391 | -
AGPAT140: 1 tetradecanoyl sn glycerol 3 phosphate O acyltransferase n C140 | 1-tetradecanoyl-sn-glycerol 3-phosphate + Myristoyl-ACP (n-C14:0ACP) → Acyl carrier protein + 1,2-ditetradecanoyl-sn-glycerol 3-phosphate | cytosol | 2.3.1.51 | PP_1844 or PP_0058 | -
DASYN140: CDP diacylglycerol synthetase n C140 | CTP + H+ + 1,2-ditetradecanoyl-sn-glycerol 3-phosphate → CDP-1,2-ditetradecanoylglycerol + Diphosphate | cytosol | 2.7.7.41 | PP_1596 | -
PGSA140: Phosphatidylglycerol synthase n C140 | CDP-1,2-ditetradecanoylglycerol + Glycerol 3-phosphate → CMP + H+ + Phosphatidylglycerophosphate (ditetradecanoyl, n-C14:0) | cytosol | 2.7.8.5 | PP_4097 | -
PGPP140: phosphatidylglycerol phosphate phosphatase n C140 | H2O + Phosphatidylglycerophosphate (ditetradecanoyl, n-C14:0) → Phosphatidylglycerol (ditetradecanoyl, n-C14:0) + Phosphate | cytosol | 3.1.3.27 | PP_0520 | -
PSSA140: Phosphatidylserine syntase n C140 | CDP-1,2-ditetradecanoylglycerol + L-Serine → CMP + H+ + Phosphatidylserine (ditetradecanoyl, n-C14:0) | cytosol | 2.7.8.8 | PP_3664 or PP_4677 | -
PSD140: Phosphatidylserine decarboxylase n C140 | H+ + Phosphatidylserine (ditetradecanoyl, n-C14:0) → CO2 + Phosphatidylethanolamine (ditetradecanoyl, n-C14:0) | cytosol | 4.1.1.65 | PP_4908 | -
PAPA140: Phosphatidate phosphatase n C140 | H2O + 1,2-ditetradecanoyl-sn-glycerol 3-phosphate → 1,2-Diacyl-sn-glycerol (ditetradecanoyl, n-C14:0) + Phosphate | cytosol | 3.1.3.4 | - | -
DAGK140: diacylglycerol kinase n C140 | 1,2-Diacyl-sn-glycerol (ditetradecanoyl, n-C14:0) + ATP → ADP + H+ + 1,2-ditetradecanoyl-sn-glycerol 3-phosphate | cytosol | 2.7.1.107 | PP_1636 or PP_2973 | -
ACPPAT141: acyl acyl carrier protein phosphate acyltransferase C141 | H+ + Phosphate + Cis-tetradec-7-enoyl-[acyl-carrier protein] (n-C14:1) → Acyl carrier protein + Tetradecanoyl-phosphate (n-C14:1) | cytosol | - | PP_1915 and PP_1912 | -
APG3PAT141: acyl phosphateglycerol 3 phosphate acyltransferase C141 | Glycerol 3-phosphate + Tetradecanoyl-phosphate (n-C14:1) → 1-tetradec-7-enoyl-sn-glycerol 3-phosphate + H+ + Phosphate | cytosol | - | PP_0391 | -
AGPAT141: 1 tetradec 7 enoyl sn glycerol 3 phosphate O acyltransferase n C141 | 1-tetradec-7-enoyl-sn-glycerol 3-phosphate + Cis-tetradec-7-enoyl-[acyl-carrier protein] (n-C14:1) → Acyl carrier protein + 1,2-ditetradec-7-enoyl-sn-glycerol 3-phosphate | cytosol | 2.3.1.51 | PP_0058 or PP_1844 | -
DASYN141: CDP diacylglycerol synthetase n C141 | CTP + H+ + 1,2-ditetradec-7-enoyl-sn-glycerol 3-phosphate → CDP-1,2-ditetradec-7-enoylglycerol + Diphosphate | cytosol | 2.7.7.41 | PP_1596 | -
PGSA141: Phosphatidylglycerol synthase n C141 | CDP-1,2-ditetradec-7-enoylglycerol + Glycerol 3-phosphate → CMP + H+ + Phosphatidylglycerophosphate (ditetradec-7-enoyl, n-C14:1) | cytosol | 2.7.8.5 | PP_4097 | -
PGPP141: phosphatidylglycerol phosphate phosphatase n C141 | H2O + Phosphatidylglycerophosphate (ditetradec-7-enoyl, n-C14:1) → Phosphatidylglycerol (ditetradec-7-enoyl, n-C14:1) + Phosphate | cytosol | 3.1.3.27 | PP_0520 | -
PSSA141: Phosphatidylserine syntase n C141 | CDP-1,2-ditetradec-7-enoylglycerol + L-Serine → CMP + H+ + Phosphatidylserine (ditetradec-7-enoyl, n-C14:1) | cytosol | 2.7.8.8 | PP_3664 or PP_4677 | -
PSD141: Phosphatidylserine decarboxylase n C141 | H+ + Phosphatidylserine (ditetradec-7-enoyl, n-C14:1) → CO2 + Phosphatidylethanolamine (ditetradec-7-enoyl, n-C14:1) | cytosol | 4.1.1.65 | PP_4908 | -
PAPA141: Phosphatidate phosphatase n C141 | H2O + 1,2-ditetradec-7-enoyl-sn-glycerol 3-phosphate → 1,2-Diacyl-sn-glycerol (ditetradec-7-enoyl, n-C14:1) + Phosphate | cytosol | 3.1.3.4 | - | -
DAGK141: diacylglycerol kinase n C141 | 1,2-Diacyl-sn-glycerol (ditetradec-7-enoyl, n-C14:1) + ATP → ADP + H+ + 1,2-ditetradec-7-enoyl-sn-glycerol 3-phosphate | cytosol | 2.7.1.107 | PP_2973 or PP_1636 | -
ACPPAT160: acyl acyl carrier protein phosphate acyltransferase C160 | H+ + Palmitoyl-ACP (n-C16:0ACP) + Phosphate → Acyl carrier protein + Hexadecanoyl-phosphate (n-C16:0) | cytosol | - | PP_1915 and PP_1912 | -
APG3PAT160: acyl phosphateglycerol 3 phosphate acyltransferase C160 | Glycerol 3-phosphate + Hexadecanoyl-phosphate (n-C16:0) → 1-hexadecanoyl-sn-glycerol 3-phosphate + H+ + Phosphate | cytosol | - | PP_0391 | -
AGPAT160: 1 hexadecanoyl sn glycerol 3 phosphate O acyltransferase n C160 | 1-hexadecanoyl-sn-glycerol 3-phosphate + Palmitoyl-ACP (n-C16:0ACP) → Acyl carrier protein + 1,2-dihexadecanoyl-sn-glycerol 3-phosphate | cytosol | 2.3.1.51 | PP_1844 or PP_0058 | -
DASYN160: CDP diacylglycerol synthetase n C160 | CTP + H+ + 1,2-dihexadecanoyl-sn-glycerol 3-phosphate → CDP-1,2-dihexadecanoylglycerol + Diphosphate | cytosol | 2.7.7.41 | PP_1596 | -
PGSA160: Phosphatidylglycerol synthase n C160 | CDP-1,2-dihexadecanoylglycerol + Glycerol 3-phosphate → CMP + H+ + Phosphatidylglycerophosphate (dihexadecanoyl, n-C16:0) | cytosol | 2.7.8.5 | PP_4097 | -
PGPP160: phosphatidylglycerol phosphate phosphatase n C160 | H2O + Phosphatidylglycerophosphate (dihexadecanoyl, n-C16:0) → Phosphatidylglycerol (dihexadecanoyl, n-C16:0) + Phosphate | cytosol | 3.1.3.27 | PP_0520 | -
PSSA160: Phosphatidylserine syntase n C160 | CDP-1,2-dihexadecanoylglycerol + L-Serine → CMP + H+ + Phosphatidylserine (dihexadecanoyl, n-C16:0) | cytosol | 2.7.8.8 | PP_4677 or PP_3664 | -
PSD160: Phosphatidylserine decarboxylase n C160 | H+ + Phosphatidylserine (dihexadecanoyl, n-C16:0) → CO2 + Phosphatidylethanolamine (dihexadecanoyl, n-C16:0) | cytosol | 4.1.1.65 | PP_4908 | -
PAPA160: Phosphatidate phosphatase n C160 | H2O + 1,2-dihexadecanoyl-sn-glycerol 3-phosphate → 1,2-Diacyl-sn-glycerol (dihexadecanoyl, n-C16:0) + Phosphate | cytosol | 3.1.3.4 | - | -
DAGK160: diacylglycerol kinase n C160 | 1,2-Diacyl-sn-glycerol (dihexadecanoyl, n-C16:0) + ATP → ADP + H+ + 1,2-dihexadecanoyl-sn-glycerol 3-phosphate | cytosol | 2.7.1.107 | PP_1636 or PP_2973 or PP_2125 | -
ACPPAT161: acyl acyl carrier protein phosphate acyltransferase C161 | H+ + Cis-hexadec-9-enoyl-[acyl-carrier protein] (n-C16:1) + Phosphate → Acyl carrier protein + Hexadecanoyl-phosphate (n-C16:1) | cytosol | - | PP_1915 and PP_1912 | -
APG3PAT161: acyl phosphateglycerol 3 phosphate acyltransferase C161 | Glycerol 3-phosphate + Hexadecanoyl-phosphate (n-C16:1) → 1-hexadec-9-enoyl-sn-glycerol 3-phosphate + H+ + Phosphate | cytosol | - | PP_0391 | -
AGPAT161: 1 hexadec 7 enoyl sn glycerol 3 phosphate O acyltransferase n C161 | 1-hexadec-9-enoyl-sn-glycerol 3-phosphate + Cis-hexadec-9-enoyl-[acyl-carrier protein] (n-C16:1) → Acyl carrier protein + 1,2-dihexadec-9-enoyl-sn-glycerol 3-phosphate | cytosol | 2.3.1.51 | PP_1844 or PP_0058 | -
DASYN161: CDP diacylglycerol synthetase n C161 | CTP + H+ + 1,2-dihexadec-9-enoyl-sn-glycerol 3-phosphate → CDP-1,2-dihexadec-9-enoylglycerol + Diphosphate | cytosol | 2.7.7.41 | PP_1596 | -
PGSA161: Phosphatidylglycerol synthase n C161 | CDP-1,2-dihexadec-9-enoylglycerol + Glycerol 3-phosphate → CMP + H+ + Phosphatidylglycerophosphate (dihexadec-9-enoyl, n-C16:1) | cytosol | 2.7.8.5 | PP_4097 | -
PGPP161: phosphatidylglycerol phosphate phosphatase n C161 | H2O + Phosphatidylglycerophosphate (dihexadec-9-enoyl, n-C16:1) → Phosphatidylglycerol (dihexadec-9-enoyl, n-C16:1) + Phosphate | cytosol | 3.1.3.27 | PP_0520 | -
PSSA161: Phosphatidylserine syntase n C161 | CDP-1,2-dihexadec-9-enoylglycerol + L-Serine → CMP + H+ + Phosphatidylserine (dihexadec-9-enoyl, n-C16:1) | cytosol | 2.7.8.8 | PP_4677 or PP_3664 | -
PSD161: Phosphatidylserine decarboxylase n C161 | H+ + Phosphatidylserine (dihexadec-9-enoyl, n-C16:1) → CO2 + Phosphatidylethanolamine (dihexadec-9enoyl, n-C16:1) | cytosol | 4.1.1.65 | PP_4908 | -
PAPA161: Phosphatidate phosphatase n C161 | H2O + 1,2-dihexadec-9-enoyl-sn-glycerol 3-phosphate → 1,2-Diacyl-sn-glycerol (dihexadec-9-enoyl, n-C16:1) + Phosphate | cytosol | 3.1.3.4 | - | -
DAGK161: diacylglycerol kinase n C161 | 1,2-Diacyl-sn-glycerol (dihexadec-9-enoyl, n-C16:1) + ATP → ADP + H+ + 1,2-dihexadec-9-enoyl-sn-glycerol 3-phosphate | cytosol | 2.7.1.107 | PP_1636 or PP_2973 | -
ACPPAT180: acyl acyl carrier protein phosphate acyltransferase C180 | H+ + Octadecanoyl-ACP (n-C18:0ACP) + Phosphate → Acyl carrier protein + Octadecanoyl-phosphate (n-C18:0) | cytosol | - | PP_1915 and PP_1912 | -
APG3PAT180: acyl phosphateglycerol 3 phosphate acyltransferase C180 | Glycerol 3-phosphate + Octadecanoyl-phosphate (n-C18:0) → 1-octadecanoyl-sn-glycerol 3-phosphate + H+ + Phosphate | cytosol | - | PP_0391 | -
AGPAT180: 1 octadecanoyl sn glycerol 3 phosphate O acyltransferase n C180 | 1-octadecanoyl-sn-glycerol 3-phosphate + Octadecanoyl-ACP (n-C18:0ACP) → Acyl carrier protein + 1,2-dioctadecanoyl-sn-glycerol 3-phosphate | cytosol | 2.3.1.51 | PP_1844 or PP_0058 | -
DASYN180: CDP diacylglycerol synthetase n C180 | CTP + H+ + 1,2-dioctadecanoyl-sn-glycerol 3-phosphate → CDP-1,2-dioctadecanoylglycerol + Diphosphate | cytosol | 2.7.7.41 | PP_1596 | -
PGSA180: Phosphatidylglycerol synthase n C180 | CDP-1,2-dioctadecanoylglycerol + Glycerol 3-phosphate → CMP + H+ + Phosphatidylglycerophosphate (dioctadecanoyl, n-C18:0) | cytosol | 2.7.8.5 | PP_4097 | -
PGPP180: phosphatidylglycerol phosphate phosphatase n C180 | H2O + Phosphatidylglycerophosphate (dioctadecanoyl, n-C18:0) → Phosphatidylglycerol (dioctadecanoyl, n-C18:0) + Phosphate | cytosol | 3.1.3.27 | PP_0520 | -
PSSA180: Phosphatidylserine syntase n C180 | CDP-1,2-dioctadecanoylglycerol + L-Serine → CMP + H+ + Phosphatidylserine (dioctadecanoyl, n-C18:0) | cytosol | 2.7.8.8 | PP_3664 or PP_4677 | -
PSD180: Phosphatidylserine decarboxylase n C180 | H+ + Phosphatidylserine (dioctadecanoyl, n-C18:0) → CO2 + Phosphatidylethanolamine (dioctadecanoyl, n-C18:0) | cytosol | 4.1.1.65 | PP_4908 | -
PAPA180: Phosphatidate phosphatase n C180 | H2O + 1,2-dioctadecanoyl-sn-glycerol 3-phosphate → 1,2-Diacyl-sn-glycerol (dioctadecanoyl, n-C18:0) + Phosphate | cytosol | 3.1.3.4 | - | -
DAGK180: diacylglycerol kinase n C180 | 1,2-Diacyl-sn-glycerol (dioctadecanoyl, n-C18:0) + ATP → ADP + H+ + 1,2-dioctadecanoyl-sn-glycerol 3-phosphate | cytosol | 2.7.1.107 | PP_1636 or PP_2973 | -
ACPPAT181: acyl acyl carrier protein phosphate acyltransferase C181 | H+ + Cis-octadec-11-enoyl-[acyl-carrier protein] (n-C18:1) + Phosphate → Acyl carrier protein + Octadecanoyl-phosphate (n-C18:1) | cytosol | - | PP_1915 and PP_1912 | -
APG3PAT181: acyl phosphateglycerol 3 phosphate acyltransferase C181 | Glycerol 3-phosphate + Octadecanoyl-phosphate (n-C18:1) → 1-octadec-11-enoyl-sn-glycerol 3-phosphate + H+ + Phosphate | cytosol | - | PP_0391 | -
AGPAT181: 1 octadec 7 enoyl sn glycerol 3 phosphate O acyltransferase n C181 | 1-octadec-11-enoyl-sn-glycerol 3-phosphate + Cis-octadec-11-enoyl-[acyl-carrier protein] (n-C18:1) → Acyl carrier protein + 1,2-dioctadec-11-enoyl-sn-glycerol 3-phosphate | cytosol | 2.3.1.51 | PP_1844 or PP_0058 | -
DASYN181: CDP diacylglycerol synthetase n C181 | CTP + H+ + 1,2-dioctadec-11-enoyl-sn-glycerol 3-phosphate → CDP-1,2-dioctadec-11-enoylglycerol + Diphosphate | cytosol | 2.7.7.41 | PP_1596 | -
PGSA181: Phosphatidylglycerol synthase n C181 | CDP-1,2-dioctadec-11-enoylglycerol + Glycerol 3-phosphate → CMP + H+ + Phosphatidylglycerophosphate (dioctadec-11-enoyl, n-C18:1) | cytosol | 2.7.8.5 | PP_4097 | -
PGPP181: phosphatidylglycerol phosphate phosphatase n C181 | H2O + Phosphatidylglycerophosphate (dioctadec-11-enoyl, n-C18:1) → Phosphatidylglycerol (dioctadec-11-enoyl, n-C18:1) + Phosphate | cytosol | 3.1.3.27 | PP_0520 | -
PSSA181: Phosphatidylserine syntase n C181 | CDP-1,2-dioctadec-11-enoylglycerol + L-Serine → CMP + H+ + Phosphatidylserine (dioctadec-11-enoyl, n-C18:1) | cytosol | 2.7.8.8 | PP_4677 or PP_3664 | -
PSD181: Phosphatidylserine decarboxylase n C181 | H+ + Phosphatidylserine (dioctadec-11-enoyl, n-C18:1) → CO2 + Phosphatidylethanolamine (dioctadec-11-enoyl, n-C18:1) | cytosol | 4.1.1.65 | PP_4908 | -
PAPA181: Phosphatidate phosphatase n C181 | H2O + 1,2-dioctadec-11-enoyl-sn-glycerol 3-phosphate → 1,2-Diacyl-sn-glycerol (dioctadec-11-enoyl, n-C18:1) + Phosphate | cytosol | 3.1.3.4 | - | -
DAGK181: diacylglycerol kinase n C181 | 1,2-Diacyl-sn-glycerol (dioctadec-11-enoyl, n-C18:1) + ATP → ADP + H+ + 1,2-dioctadec-11-enoyl-sn-glycerol 3-phosphate | cytosol | 2.7.1.107 | PP_1636 or PP_2973 | -
ALPATE160pp: apolipoprotein N acyltransferase phosphatidylethanolamine periplasm | Applipoprotein + Phosphatidylethanolamine (dihexadecanoyl, n-C16:0) → 2-Acyl-sn-glycero-3-phosphoethanolamine (n-C16:0) + Lipoprotein | compartment p | - | PP_4790 and PP_5226 | -
ALPATE161pp: apolipoprotein N acyltransferase phosphatidylethanolamine periplasm | Applipoprotein + Phosphatidylethanolamine (dihexadec-9enoyl, n-C16:1) → 2-Acyl-sn-glycero-3-phosphoethanolamine (n-C16:1) + Lipoprotein acylated C161 | compartment p | - | PP_4790 and PP_5226 | -
ALPATE180pp: apolipoprotein N acyltransferase phosphatidylethanolamine periplasm | Applipoprotein + Phosphatidylethanolamine (dioctadecanoyl, n-C18:0) → 2-Acyl-sn-glycero-3-phosphoethanolamine (n-C18:0) + Lipoprotein acylated C180 | compartment p | - | PP_4790 and PP_5226 | -
ALPATE181pp: apolipoprotein N acyltransferase phosphatidylethanolamine periplasm | Applipoprotein + Phosphatidylethanolamine (dioctadec-11-enoyl, n-C18:1) → 2-Acyl-sn-glycero-3-phosphoethanolamine (n-C18:1) + Lipoprotein acylated C181 | compartment p | - | PP_4790 and PP_5226 | -
GPDDA2: Glycerophosphodiester phosphodiesterase Glycerophosphoethanolamine | Sn-Glycero-3-phosphoethanolamine + H2O → Ethanolamine + Glycerol 3-phosphate + H+ | cytosol | 3.1.4.46 | PP_2152 | -
G3PAT120: glycerol 3 phosphate acyltransferase C120 | Dodecanoyl-ACP (n-C12:0ACP) + Glycerol 3-phosphate → 1-dodecanoyl-sn-glycerol 3-phosphate + Acyl carrier protein | cytosol | 2.3.1.15 | PP_1520 | -
G3PAT140: glycerol 3 phosphate acyltransferase C140 | Glycerol 3-phosphate + Myristoyl-ACP (n-C14:0ACP) → 1-tetradecanoyl-sn-glycerol 3-phosphate + Acyl carrier protein | cytosol | 2.3.1.15 | PP_1520 | -
G3PAT141: glycerol 3 phosphate acyltransferase C141 | Glycerol 3-phosphate + Cis-tetradec-7-enoyl-[acyl-carrier protein] (n-C14:1) → 1-tetradec-7-enoyl-sn-glycerol 3-phosphate + Acyl carrier protein | cytosol | 2.3.1.15 | PP_1520 | -
G3PAT160: glycerol 3 phosphate acyltransferase C160 | Glycerol 3-phosphate + Palmitoyl-ACP (n-C16:0ACP) → 1-hexadecanoyl-sn-glycerol 3-phosphate + Acyl carrier protein | cytosol | 2.3.1.15 | PP_1520 | -
G3PAT161: glycerol 3 phosphate acyltransferase C161 | Glycerol 3-phosphate + Cis-hexadec-9-enoyl-[acyl-carrier protein] (n-C16:1) → 1-hexadec-9-enoyl-sn-glycerol 3-phosphate + Acyl carrier protein | cytosol | 2.3.1.15 | PP_1520 | -
G3PAT180: glycerol 3 phosphate acyltransferase C180 | Glycerol 3-phosphate + Octadecanoyl-ACP (n-C18:0ACP) → 1-octadecanoyl-sn-glycerol 3-phosphate + Acyl carrier protein | cytosol | 2.3.1.15 | PP_1520 | -
G3PAT181: glycerol 3 phosphate acyltransferase C181 | Glycerol 3-phosphate + Cis-octadec-11-enoyl-[acyl-carrier protein] (n-C18:1) → 1-octadec-11-enoyl-sn-glycerol 3-phosphate + Acyl carrier protein | cytosol | 2.3.1.15 | PP_1520 | -
GPDDA4: Glycerophosphodiester phosphodiesterase Glycerophosphoglycerol | Glycerophosphoglycerol + H2O → Glycerol 3-phosphate + Glycerol + H+ | cytosol | 3.1.4.46 | PP_2152 | -
PGPP120pp: phosphatidylglycerol phosphate phosphatase periplasm n C140 | H2O + Phosphatidylglycerophosphate (didodecanoyl, n-C12:0) → Phosphatidylglycerol (didodecanoyl, n-C12:0) + Phosphate | compartment p | 3.1.3.27 | PP_0520 | -
CLPNS120pp: cardiolipin synthase periplasmic n C120 | 2 Phosphatidylglycerol (didodecanoyl, n-C12:0) ⇌ Cardiolipin (tetradodecanoyl, n-C12:0) + Glycerol | compartment p | - | PP_5364 or PP_3264 | -
CLPNH120pp: cardiolipin hydrolase periplasm n C120 | Cardiolipin (tetradodecanoyl, n-C12:0) + H2O → H+ + 1,2-didodecanoyl-sn-glycerol 3-phosphate + Phosphatidylglycerol (didodecanoyl, n-C12:0) | compartment p | - | - | -
CLPNS140pp: cardiolipin synthase periplasmic n C140 | 2 Phosphatidylglycerol (ditetradecanoyl, n-C14:0) ⇌ Cardiolipin (tetratetradecanoyl, n-C14:0) + Glycerol | compartment p | - | PP_3264 or PP_5364 | -
CLPNH140pp: cardiolipin hydrolase periplasm n C140 | Cardiolipin (tetratetradecanoyl, n-C14:0) + H2O → H+ + 1,2-ditetradecanoyl-sn-glycerol 3-phosphate + Phosphatidylglycerol (ditetradecanoyl, n-C14:0) | compartment p | - | - | -
CLPNS141pp: cardiolipin synthase periplasmic n C141 | 2 Phosphatidylglycerol (ditetradec-7-enoyl, n-C14:1) ⇌ Cardiolipin (tetratetradec-7-enoyl, n-C14:1) + Glycerol | compartment p | - | PP_5364 or PP_3264 | -
CLPNH141pp: cardiolipin hydrolase periplasm n C141 | Cardiolipin (tetratetradec-7-enoyl, n-C14:1) + H2O → H+ + 1,2-ditetradec-7-enoyl-sn-glycerol 3-phosphate + Phosphatidylglycerol (ditetradec-7-enoyl, n-C14:1) | compartment p | - | - | -
CLPNS160pp: cardiolipin synthase periplasmic n C160 | 2 Phosphatidylglycerol (dihexadecanoyl, n-C16:0) ⇌ Cardiolipin (tetrahexadecanoyl, n-C16:0) + Glycerol | compartment p | - | PP_5364 or PP_3264 | -
CLPNH160pp: cardiolipin hydrolase periplasm n C160 | Cardiolipin (tetrahexadecanoyl, n-C16:0) + H2O → H+ + 1,2-dihexadecanoyl-sn-glycerol 3-phosphate + Phosphatidylglycerol (dihexadecanoyl, n-C16:0) | compartment p | - | - | -
ALPATG160pp: apolipoprotein N acyltransferase phosphatidylglycerol periplasm | Applipoprotein + Phosphatidylglycerol (dihexadecanoyl, n-C16:0) → 2-Acyl-sn-glycero-3-phosphoglycerol (n-C16:0) + Lipoprotein | compartment p | - | PP_4790 and PP_5226 | -
PLIPA1G160pp: Phospholipase A1 phosphatidylglycerol n C160 periplasm | H2O + Phosphatidylglycerol (dihexadecanoyl, n-C16:0) → 2-Acyl-sn-glycero-3-phosphoglycerol (n-C16:0) + H+ + Hexadecanoate (n-C16:0) | compartment p | 3.1.1.32 | - | -
PLIPA2G160pp: Phospholipase A2 phosphatidylglycerol n C160 periplasm | H2O + Phosphatidylglycerol (dihexadecanoyl, n-C16:0) → 1-Acyl-sn-glycero-3-phosphoglycerol (n-C16:0) + H+ + Hexadecanoate (n-C16:0) | compartment p | 3.1.1.4 | - | -
LPLIPAL1G160pp: Lysophospholipase L1 2 acylglycerophosphoglycerol n C160 periplasm | 1-Acyl-sn-glycero-3-phosphoglycerol (n-C16:0) + H2O → Glycerophosphoglycerol + H+ + Hexadecanoate (n-C16:0) | compartment p | 3.1.1.5 | PP_2318 | -
CLPNS161pp: cardiolipin synthase periplasmic n C161 | 2 Phosphatidylglycerol (dihexadec-9-enoyl, n-C16:1) ⇌ Cardiolipin (tetrahexadec-9-enoyl, n-C16:1) + Glycerol | compartment p | - | PP_5364 or PP_3264 | -
CLPNH161pp: cardiolipin hydrolase periplasm n C161 | Cardiolipin (tetrahexadec-9-enoyl, n-C16:1) + H2O → H+ + 1,2-dihexadec-9-enoyl-sn-glycerol 3-phosphate + Phosphatidylglycerol (dihexadec-9-enoyl, n-C16:1) | compartment p | - | - | -
ALPATG161pp: apolipoprotein N acyltransferase phosphatidylglycerol periplasm | Applipoprotein + Phosphatidylglycerol (dihexadec-9-enoyl, n-C16:1) → 2-Acyl-sn-glycero-3-phosphoglycerol (n-C16:1) + Lipoprotein acylated C161 | compartment p | - | PP_4790 and PP_5226 | -
PLIPA1G161pp: Phospholipase A1 phosphatidylglycerol n C161 periplasm | H2O + Phosphatidylglycerol (dihexadec-9-enoyl, n-C16:1) → 2-Acyl-sn-glycero-3-phosphoglycerol (n-C16:1) + H+ + Hexadecenoate (n-C16:1) | compartment p | 3.1.1.32 | - | -
PLIPA2G161pp: Phospholipase A2 phosphatidylglycerol n C161 periplasm | H2O + Phosphatidylglycerol (dihexadec-9-enoyl, n-C16:1) → 1-Acyl-sn-glycero-3-phosphoglycerol (n-C16:1) + H+ + Hexadecenoate (n-C16:1) | compartment p | 3.1.1.4 | - | -
LPLIPAL1G161pp: Lysophospholipase L1 2 acylglycerophosphoglycerol n C161 periplasm | 1-Acyl-sn-glycero-3-phosphoglycerol (n-C16:1) + H2O → Glycerophosphoglycerol + H+ + Hexadecenoate (n-C16:1) | compartment p | 3.1.1.5 | PP_2318 | -
CLPNS180pp: cardiolipin synthase periplasmic n C180 | 2 Phosphatidylglycerol (dioctadecanoyl, n-C18:0) ⇌ Cardiolipin (tetraoctadecanoyl, n-C18:0) + Glycerol | compartment p | - | PP_5364 or PP_3264 | -
CLPNH180pp: cardiolipin hydrolase periplasm n C180 | Cardiolipin (tetraoctadecanoyl, n-C18:0) + H2O → H+ + 1,2-dioctadecanoyl-sn-glycerol 3-phosphate + Phosphatidylglycerol (dioctadecanoyl, n-C18:0) | compartment p | - | - | -
ALPATG180pp: apolipoprotein N acyltransferase phosphatidylglycerol periplasm | Applipoprotein + Phosphatidylglycerol (dioctadecanoyl, n-C18:0) → 2-Acyl-sn-glycero-3-phosphoglycerol (n-C18:0) + Lipoprotein acylated C180 | compartment p | - | PP_4790 and PP_5226 | -
PLIPA1G180pp: Phospholipase A1 phosphatidylglycerol n C180 periplasm | H2O + Phosphatidylglycerol (dioctadecanoyl, n-C18:0) → 2-Acyl-sn-glycero-3-phosphoglycerol (n-C18:0) + H+ + Octadecanoate (n-C18:0) | compartment p | 3.1.1.32 | - | -
PLIPA2G180pp: Phospholipase A2 phosphatidylglycerol n C180 periplasm | H2O + Phosphatidylglycerol (dioctadecanoyl, n-C18:0) → 1-Acyl-sn-glycero-3-phosphoglycerol (n-C18:0) + H+ + Octadecanoate (n-C18:0) | compartment p | 3.1.1.4 | - | -
LPLIPAL1G180pp: Lysophospholipase L1 2 acylglycerophosphoglycerol n C180 periplasm | 1-Acyl-sn-glycero-3-phosphoglycerol (n-C18:0) + H2O → Glycerophosphoglycerol + H+ + Octadecanoate (n-C18:0) | compartment p | 3.1.1.5 | PP_2318 | -
CLPNS181pp: cardiolipin synthase periplasmic n C181 | 2 Phosphatidylglycerol (dioctadec-11-enoyl, n-C18:1) ⇌ Cardiolipin (tetraoctadec-11-enoyl, n-C18:1) + Glycerol | compartment p | - | PP_5364 or PP_3264 | -
CLPNH181pp: cardiolipin hydrolase periplasm n C181 | Cardiolipin (tetraoctadec-11-enoyl, n-C18:1) + H2O → H+ + 1,2-dioctadec-11-enoyl-sn-glycerol 3-phosphate + Phosphatidylglycerol (dioctadec-11-enoyl, n-C18:1) | compartment p | - | - | -
ALPATG181pp: apolipoprotein N acyltransferase phosphatidylglycerol periplasm | Applipoprotein + Phosphatidylglycerol (dioctadec-11-enoyl, n-C18:1) → 2-Acyl-sn-glycero-3-phosphoglycerol (n-C18:1) + Lipoprotein acylated C181 | compartment p | - | PP_4790 and PP_5226 | -
PLIPA1G181d11pp: Phospholipase A1 phosphatidylglycerol n C181 periplasm | H2O + Phosphatidylglycerol (dioctadec-11-enoyl, n-C18:1) → 2-Acyl-sn-glycero-3-phosphoglycerol (n-C18:1) + H+ + Vaccenic acid | compartment p | 3.1.1.32 | - | -
PLIPA2G181d11pp: Phospholipase A2 phosphatidylglycerol n C181 periplasm | H2O + Phosphatidylglycerol (dioctadec-11-enoyl, n-C18:1) → 1-Acyl-sn-glycero-3-phosphoglycerol (n-C18:1) + H+ + Vaccenic acid | compartment p | 3.1.1.4 | - | -
LPLIPAL1G181d11pp: Lysophospholipase L1 2 acylglycerophosphoglycerol n C181 periplasm | 1-Acyl-sn-glycero-3-phosphoglycerol (n-C18:1) + H2O → Glycerophosphoglycerol + H+ + Vaccenic acid | compartment p | 3.1.1.5 | PP_2318 | -
PGPP140pp: phosphatidylglycerol phosphate phosphatase periplasm n C140 | H2O + Phosphatidylglycerophosphate (ditetradecanoyl, n-C14:0) → Phosphatidylglycerol (ditetradecanoyl, n-C14:0) + Phosphate | compartment p | 3.1.3.27 | PP_0520 | -
PGPP141pp: phosphatidylglycerol phosphate phosphatase periplasm n C141 | H2O + Phosphatidylglycerophosphate (ditetradec-7-enoyl, n-C14:1) → Phosphatidylglycerol (ditetradec-7-enoyl, n-C14:1) + Phosphate | compartment p | 3.1.3.27 | PP_0520 | -
PGPP160pp: phosphatidylglycerol phosphate phosphatase periplasm n C160 | H2O + Phosphatidylglycerophosphate (dihexadecanoyl, n-C16:0) → Phosphatidylglycerol (dihexadecanoyl, n-C16:0) + Phosphate | compartment p | 3.1.3.27 | PP_0520 | -
PGPP161pp: phosphatidylglycerol phosphate phosphatase periplasm n C161 | H2O + Phosphatidylglycerophosphate (dihexadec-9-enoyl, n-C16:1) → Phosphatidylglycerol (dihexadec-9-enoyl, n-C16:1) + Phosphate | compartment p | 3.1.3.27 | PP_0520 | -
PGPP180pp: phosphatidylglycerol phosphate phosphatase periplasm n C180 | H2O + Phosphatidylglycerophosphate (dioctadecanoyl, n-C18:0) → Phosphatidylglycerol (dioctadecanoyl, n-C18:0) + Phosphate | compartment p | 3.1.3.27 | PP_0520 | -
PGPP181pp: phosphatidylglycerol phosphate phosphatase periplasm n C181 | H2O + Phosphatidylglycerophosphate (dioctadec-11-enoyl, n-C18:1) → Phosphatidylglycerol (dioctadec-11-enoyl, n-C18:1) + Phosphate | compartment p | 3.1.3.27 | PP_0520 | -
PLIPA1E160pp: Phospholipase A1 phosphatidylethanolamine n C160 periplasm | H2O + Phosphatidylethanolamine (dihexadecanoyl, n-C16:0) → 2-Acyl-sn-glycero-3-phosphoethanolamine (n-C16:0) + H+ + Hexadecanoate (n-C16:0) | compartment p | 3.1.1.32 | - | -
PLIPA1E161pp: Phospholipase A1 phosphatidylethanolamine n C161 periplasm | H2O + Phosphatidylethanolamine (dihexadec-9enoyl, n-C16:1) → 2-Acyl-sn-glycero-3-phosphoethanolamine (n-C16:1) + H+ + Hexadecenoate (n-C16:1) | compartment p | 3.1.1.32 | - | -
PLIPA1E180pp: Phospholipase A1 phosphatidylethanolamine n C180 periplasm | H2O + Phosphatidylethanolamine (dioctadecanoyl, n-C18:0) → 2-Acyl-sn-glycero-3-phosphoethanolamine (n-C18:0) + H+ + Octadecanoate (n-C18:0) | compartment p | 3.1.1.32 | - | -
PLIPA1E181d11pp: Phospholipase A1 phosphatidylethanolamine n C181 periplasm | H2O + Phosphatidylethanolamine (dioctadec-11-enoyl, n-C18:1) → 2-Acyl-sn-glycero-3-phosphoethanolamine (n-C18:1) + H+ + Vaccenic acid | compartment p | 3.1.1.32 | - | -
PLIPA2E160pp: Phospholipase A2 phosphatidylethanolamine n C160 periplasm | H2O + Phosphatidylethanolamine (dihexadecanoyl, n-C16:0) → 1-Acyl-sn-glycero-3-phosphoethanolamine (n-C16:0) + H+ + Hexadecanoate (n-C16:0) | compartment p | 3.1.1.4 | - | -
LPLIPAL1E160pp: Lysophospholipase L1 2 acylglycerophosphoethanolamine n C160 periplasm | 1-Acyl-sn-glycero-3-phosphoethanolamine (n-C16:0) + H2O → Sn-Glycero-3-phosphoethanolamine + H+ + Hexadecanoate (n-C16:0) | compartment p | 3.1.1.5 | PP_2318 | -
PLIPA2E161pp: Phospholipase A2 phosphatidylethanolamine n C161 periplasm | H2O + Phosphatidylethanolamine (dihexadec-9enoyl, n-C16:1) → 1-Acyl-sn-glycero-3-phosphoethanolamine (n-C16:1) + H+ + Hexadecenoate (n-C16:1) | compartment p | 3.1.1.4 | - | -
LPLIPAL1E161pp: Lysophospholipase L1 2 acylglycerophosphoethanolamine n C161 periplasm | 1-Acyl-sn-glycero-3-phosphoethanolamine (n-C16:1) + H2O → Sn-Glycero-3-phosphoethanolamine + H+ + Hexadecenoate (n-C16:1) | compartment p | 3.1.1.5 | PP_2318 | -
PLIPA2E180pp: Phospholipase A2 phosphatidylethanolamine n C180 periplasm | H2O + Phosphatidylethanolamine (dioctadecanoyl, n-C18:0) → 1-Acyl-sn-glycero-3-phosphoethanolamine (n-C18:0) + H+ + Octadecanoate (n-C18:0) | compartment p | 3.1.1.4 | - | -
LPLIPAL1E180pp: Lysophospholipase L1 2 acylglycerophosphoethanolamine n C180 periplasm | 1-Acyl-sn-glycero-3-phosphoethanolamine (n-C18:0) + H2O → Sn-Glycero-3-phosphoethanolamine + H+ + Octadecanoate (n-C18:0) | compartment p | 3.1.1.5 | PP_2318 | -
PLIPA2E181d11pp: Phospholipase A2 phosphatidylethanolamine n C181 periplasm | H2O + Phosphatidylethanolamine (dioctadec-11-enoyl, n-C18:1) → 1-Acyl-sn-glycero-3-phosphoethanolamine (n-C18:1) + H+ + Vaccenic acid | compartment p | 3.1.1.4 | - | -
LPLIPAL1E181d11pp: Lysophospholipase L1 2 acylglycerophosphoethanolamine n C181 periplasm | 1-Acyl-sn-glycero-3-phosphoethanolamine (n-C18:1) + H2O → Sn-Glycero-3-phosphoethanolamine + H+ + Vaccenic acid | compartment p | 3.1.1.5 | PP_2318 | -